curated_model_2017_09_19_13:24:49 (gulermalaria/iPfal17_curation), a genome-scale metabolic model of an organism or community that the file does not name: subsystems with one or two reactions
The model file names no subsystems; reactions are grouped by the subsystem or pathway that their identifiers have in BiGG, VMH, KEGG or MetaCyc, so a group may be only a fragment of its pathway.

Urea cycle/amino group metabolism
- L_Arginine + H2O => Ornithine + Urea in the cytoplasm. arginase (EC 3.5.3.1), encoded by PFI0320w.

Alanine and Aspartate Metabolism
- L_Aspartate + ATP + L_Glutamine + H2O => AMP + L_Asparagine + L_Glutamate + H + Diphosphate in the cytoplasm. Asparagine synthase (glutamine-hydrolysing) (EC 6.3.5.4), encoded by PFC0395w.
- 2_Oxoglutarate + L_Aspartate <=> L_Glutamate + Oxaloacetate in the cytoplasm. Aspartate transaminase (EC 2.6.1.1), encoded by PFB0200c.

Amino acids and related molecules
- H2O + S 3 Hydroxyisobutyryl CoA => 3-Hydroxy-2-methylpropanoate + Coenzyme_A + 2 H in the cytoplasm. 3-hydroxyisobutyryl-CoA hydrolase (EC 3.1.2.4), encoded by PFL1940w.
- N Formyl L methionine + H2O => Formate + L_Methionine in the cytoplasm. formylmethionine deformylase (EC 3.5.1.31), encoded by PFI0380c.

Threonine and Lysine Metabolism
- H2O + NAD+ + L_Saccharopine <=> 2_Oxoglutarate + H + L_Lysine + Nicotinamide adenine dinucleotide reduced in the cytoplasm. saccharopine dehydrogenase (NAD+, L-lysine-forming) (EC 1.5.1.7), encoded by PFB0880w.
- H + L_Lysine => 1 5 Diaminopentane + CO2 in the cytoplasm. Lysine decarboxylase (EC 4.1.1.18), encoded by PFD0285c or PFD0670c.

Methionine Metabolism
- S Adenosyl L homocysteine + H2O => Adenosine + L_Homocysteine in the cytoplasm. adenosylhomocysteinase (EC 3.3.1.1), encoded by PFE1050w.
- ATP + H2O + L_Methionine => S Adenosyl L methionine + Phosphate + Diphosphate in the cytoplasm. methionine adenosyltransferase (EC 2.5.1.6), encoded by PFI1090w.

Selenoamino acid metabolism
- ATP + H2O + Selenide => AMP + Phosphate + Selenophosphate in the cytoplasm. selenide, water dikinase (EC 2.7.9.3), encoded by PFI0505c.

Aminosugars metabolism
- Acetyl_CoA + D Glucosamine 6 phosphate <=> N Acetyl D glucosamine 6 phosphate + Coenzyme_A + H in the cytoplasm. glucosamine-phosphate N-acetyltransferase (EC 2.3.1.4), no gene assigned.
- N Acetyl D glucosamine 6 phosphate <=> N Acetyl D glucosamine 1 phosphate in the cytoplasm. Phosphoacetylglucosamine mutase (EC 5.4.2.3), encoded by PF11_0311.

Membrane Lipid Metabolism
- 2 Acetyl_CoA <=> Acetoacetyl_CoA + Coenzyme_A in the cytoplasm. acetyl-CoA C-acetyltransferase (EC 2.3.1.9), encoded by PF14_0484.
- Acetoacetyl_CoA + Coenzyme_A => 2 Acetyl_CoA in the cytoplasm. acetyl-CoA C-acyltransferase (EC 2.3.1.9), encoded by PF14_0484.

Pyruvate metabolism
- Acetate + ATP + Coenzyme_A => Acetyl_CoA + AMP + Diphosphate in the cytoplasm. Acetate-CoA ligase (EC 6.2.1.1), encoded by PFF1350c.
- ATP + Coenzyme_A + Propionate n C30 => AMP + Propanoyl_CoA + Diphosphate in the cytoplasm. Propionate-CoA ligase (EC 6.2.1.17), encoded by PFF1350c.

Tetrahydrobiopterin
- 2 Amino 4 hydroxy 6 erythro 1 2 3 trihydroxypropyl dihydropteridine triphosphate => 6-Pyruvoyl-5,6,7,8-tetrahydropterin + Inorganic_triphosphate in the cytoplasm. 6-pyruvoyltetrahydropterin synthase (EC 4.2.3.12), encoded by PFF1360w.

NAD Metabolism
- ATP + Deamino_NAD + L_Glutamine + H2O => AMP + L_Glutamate + H + NAD+ + Diphosphate in the cytoplasm. NAD+ synthase (glutamine-hydrolysing) (EC 6.3.5.1), encoded by PFI1310w.

Thiamine metabolism
- H2O + Thiamin_monophosphate => Phosphate + Thiamin in the cytoplasm. Thiamin phosphatase (EC 3.1.3.2), encoded by PF07_0059.
- ATP + Thiamin => AMP + H + Thiamine_diphosphate in the cytoplasm. thiamine diphosphokinase (EC 2.7.6.2), encoded by PFI1195c.

Vitamin B6 metabolism
- Glyceraldehyde 3 phosphate + L_Glutamine + D Ribulose 5 phosphate <=> L_Glutamate + Pyridoxal 5 phosphate in the cytoplasm. rxn05144, encoded by PF11_0169.

Inorganic Ion Transport and Metabolism
- 4 Fe2 + 4 H + O2 => 4 Fe3 + 2 H2O in the cytoplasm. ferroxidase (EC 1.16.3.1), no gene assigned.
- H [extracellular] + Nitrite [extracellular] <=> H [cytoplasm] + Nitrite [cytoplasm]. Nitrite transport in via proton symport, reversible, encoded by PFC0725c.

Glycoprotein Metabolism
- CTP + Dolichol => CDP + Dolichol_phosphate + H in the cytoplasm. dolichol kinase (EC 2.7.1.108), encoded by PFA0485w.

Cholesterol metabolism
- Farnesyl_diphosphate + Isopentenyl_diphosphate => Geranylgeranyl diphosphate + Diphosphate in the cytoplasm. farnesyltranstransferase (EC 2.5.1.29), encoded by PF11_0483.

Terpenoid backbone biosynthesis
- Geranylgeranyl diphosphate + Isopentenyl_diphosphate => all trans Pentaprenyl diphosphate + Diphosphate in the cytoplasm. Geranylgeranyltranstransferase (EC 2.5.1.81), no gene assigned.

Fatty acid biosynthesis
- H + Nicotinamide adenine dinucleotide phosphate reduced + O2 + Tetradecanoyl CoA n C140CoA => 2 H2O + NADP+ + Tetradecenoyl CoA n C141CoA in the cytoplasm. stearoyl-CoA 9-desaturase (EC 1.14.19.1), encoded by PFE0555w.
- H + Nicotinamide adenine dinucleotide phosphate reduced + O2 + Octadecenoyl CoA n C181CoA => 2 H2O + NADP+ + Octadecynoyl CoA n C182CoA in the cytoplasm. stearoyl-CoA 9-desaturase, encoded by PFE0555w.

Biomass and maintenance functions
- ATP + H2O => ADP + H + Phosphate in the cytoplasm. ATP maintenance requirement (EC 3.6.1.15, 3.6.1.3, 3.6.1.5), no gene assigned.

Transport, Inner Membrane
- Ethanolamine [extracellular] + H [extracellular] => Ethanolamine [cytoplasm] + H [cytoplasm]. Ethanolamine transport in via proton symport, no gene assigned.

Nucleotides and nucleic acids
- 5_methylthioinosine + Phosphate => 5 methylthio d ribose 1 phosphate + Hypoxanthine in the cytoplasm. purine-nucleoside phosphorylase (EC 2.4.2.1), encoded by PFE0660c.

Transport, mitochondria
- Acetyl_CoA [cytoplasm] <=> Acetyl_CoA [mitochondria]. Acetyl-CoA:CoA antiporter, mitochondrial, no gene assigned.

Butanoate metabolism
- CO2 + H2O => H + Bicarbonate in the cytoplasm. HCO3 equilibration reaction (EC 4.2.1.1), encoded by PF11_0410.

Purine metabolism
- ATP + IDP C10H11N4O11P2 => ADP + ITP in the cytoplasm. Nucleoside diphosphate kinase  ATPIDP (EC 2.7.4.6), encoded by PF13_0349 or PFF0275c.

Cofactor and Prosthetic Group Metabolism
- ROOH + Hydrogen_peroxide + Reduced_thioredoxin => ROH + 2 H2O + Oxidized_thioredoxin in the cytoplasm. Hydrogen peroxide reductase (thioredoxin) (EC 1.11.1.15, 1.11.1.16), encoded by PF14_0368.
- proteinSS + Reduced_thioredoxin => proteinSHSH + Oxidized_thioredoxin in the cytoplasm. Hydrogen peroxide reductase (thioredoxin) (EC 1.11.1.15, 1.11.1.16), encoded by PF14_0368.

Glutathione metabolism
- ROOH + 2 Reduced_glutathione + Hydrogen_peroxide => ROH + Oxidized_glutathione + 2 H2O in the cytoplasm. GTHP_c, encoded by PFL0595c.
- 2 Reduced_glutathione + proteinSS => Oxidized_glutathione + proteinSHSH in the cytoplasm. GTHP_c2, encoded by PFL0595c.

Citric Acid Cycle
- L_Malate + NAD+ <=> H + Nicotinamide adenine dinucleotide reduced + Oxaloacetate in the mitochondria. Malate dehydrogenase  mitochondrial (EC 1.1.1.299, 1.1.1.37), encoded by PFF0895w.

Histidine metabolism
- ATP + alpha D Ribose 5 phosphate => AMP + H + 5 Phospho alpha D ribose 1 diphosphate in the cytoplasm. Phosphoribosylpyrophosphate synthetase (EC 2.7.6.1), encoded by PF13_0143 or PF13_0157.

Glycine and Serine Metabolism
- L_Serine + 5 6 7 8 Tetrahydrofolate <=> Glycine + H2O + 5 10 Methylenetetrahydrofolate in the cytoplasm. Glycine hydroxymethyltransferase, reversible (EC 2.1.2.1), encoded by PFL1720w.
- L-Serine + 5 6 7 8 Tetrahydrofolate <=> Glycine + H2O + 5 10 Methylenetetrahydrofolate in the mitochondria. Glycine hydroxymethyltransferase, reversible (EC 2.1.2.1), encoded by PFL1720w.